De Novo Triacylglycerol Biosynthesis TG(i-21:0/13:0/i-16:0) (SMP0103996, PW105036)

Organism: Mus musculus
Category: Metabolic

Summary:
A triglyceride (TG, triacylglycerol, TAG, or triacylglyceride) is an ester derived from glycerol and three fatty acids. Triglycerides are the main constituents of body fat in humans and other animals, as well as vegetable fat. They are also present in the blood to enable the bidirectional transference of adipose fat and blood glucose from the liver, and are a major component of human skin oils (Wikipedia). De novo biosynthesis of triglycerides is also known as the phosphatidic acid pathway, and it is mainly associated with the liver and adipose tissue. All membrane-localized enzymes are coloured dark green in the image. First, dihydroxyacetone phosphate (or glycerone phosphate) from glycolysis is used by the cytosolic enzyme glycerol-3-phosphate dehydrogenase [NAD(+)] to synthesize sn-glycerol 3-phosphate. Second, the mitochondrial outer membrane enzyme glycerol-3-phosphate acyltransferase esterifies an acyl-group to the sn-1 position of sn-glycerol 3-phosphate to form 1-acyl-sn-glycerol 3-phosphate (lysophosphatidic acid or LPA). The next three steps are localized to the endoplasmic reticulum membrane. The enzyme 1-acyl-sn-glycerol-3-phosphate acyltransferase converts LPA into phosphatidic acid (1,2-diacyl-sn-glycerol 3-phosphate) by esterifying an acyl-group to the sn-2 position of the glycerol backbone. Next, magnesium-dependent phosphatidate phosphatase catalyzes the conversion of phosphatidic acid into diacylglycerol. Last, the enzyme diacylglycerol O-acyltransferase synthesizes triacylglycerol from diacylglycerol and a fatty acyl-CoA.

Reactions:
1. NADH + Dihydroxyacetone phosphate + Hydrogen Ion => NAD + Glycerol 3-phosphate; catalyst: Glycerol-3-phosphate dehydrogenase [NAD(+)], cytoplasmic (Gpd1)
2. Isoheneicosanoyl-CoA + Glycerol 3-phosphate => Coenzyme A + LPA(i-21:0/0:0); catalyst: Glycerol-3-phosphate acyltransferase 1, mitochondrial (Gpam)
3. Transport: LPA(i-21:0/0:0) [Mitochondrial Outer Membrane] => LPA(i-21:0/0:0) [Endoplasmic Reticulum Membrane]
4. LPA(i-21:0/0:0) + Tridecanoyl-CoA => Coenzyme A + PA(i-21:0/13:0); catalyst: 1-acyl-sn-glycerol-3-phosphate acyltransferase beta (Agpat2)
5. Water + PA(i-21:0/13:0) => DG(i-21:0/13:0/0:0) + Phosphate; catalyst: Phosphatidate phosphatase LPIN1 (Lpin1)
6. DG(i-21:0/13:0/0:0) + Isohexadecanoyl-CoA => Coenzyme A + TG(i-21:0/13:0/i-16:0); catalyst: Diacylglycerol O-acyltransferase 1 (Dgat1)

Linked pathways:
Glycolysis via Dihydroxyacetone phosphate

Proteins:
Diacylglycerol O-acyltransferase 1 (Dgat1, Q9Z2A7); Glycerol-3-phosphate acyltransferase 1, mitochondrial (Gpam, Q61586); Phosphatidate phosphatase LPIN1 (Lpin1, Q91ZP3); 1-acyl-sn-glycerol-3-phosphate acyltransferase beta (Agpat2, Q8K3K7); Glycerol-3-phosphate dehydrogenase [NAD(+)], cytoplasmic (Gpd1, P13707)

Metabolites:
Coenzyme A; DG(i-21:0/13:0/0:0); Dihydroxyacetone phosphate; Glycerol 3-phosphate; Hydrogen Ion; Isoheneicosanoyl-CoA; Isohexadecanoyl-CoA; LPA(i-21:0/0:0); NAD; NADH; PA(i-21:0/13:0); Phosphate; TG(i-21:0/13:0/i-16:0); Tridecanoyl-CoA; Water